AGORA 1.03 Pseudomonas oleovorans MOIL14HWK12: Vitamin B2 metabolism
Organism: Pseudomonas oleovorans MOIL14HWK12
13 reactions and 13 genes.

reaction | equation | compartment | EC | gene rule | PMID
3,4-Dihydroxy-2-butanone-4-phosphate synthase | D-ribulose 5-phosphate(2-) → 3,4-dihydroxy-2-butanone 4-phosphate + Formate + proton | cytosol | 4.1.99.12 | g.206609.CDS.3298 and (g.206609.CDS.3298 or g.206609.CDS.3590) | -
riboflavin synthase | 4-(1-D-Ribitylamino)-5-aminouracil + 3,4-dihydroxy-2-butanone 4-phosphate → 6,7-Dimethyl-8-(1-D-ribityl)lumazine + 2 Water + hydrogenphosphate | cytosol | 2.5.1.78, 2.5.1.9 | g.206609.CDS.3282 | -
riboflavin synthase | 2 6,7-Dimethyl-8-(1-D-ribityl)lumazine → 4-(1-D-Ribitylamino)-5-aminouracil + Riboflavin | cytosol | 2.5.1.9 | g.206609.CDS.3773 | -
flavin reductase (NAD) | proton + Nicotinamide adenine dinucleotide - reduced + Riboflavin → Nicotinamide adenine dinucleotide + Reduced riboflavin | cytosol | 1.5.1.36, 1.5.1.41 | g.206609.CDS.4100 | -
Riboflavin Kinase | ATP + Riboflavin → ADP + FMN + proton | cytosol | 2.7.1.26 | g.206609.CDS.3202 and g.206609.CDS.3202 | -
FMN Adenylyltransferase | ATP + FMN + proton → Flavin adenine dinucleotide oxidized + Diphosphate | cytosol | 2.7.7.2 | g.206609.CDS.3202 and g.206609.CDS.3202 | -
FMN reductase | FMN + proton + Nicotinamide adenine dinucleotide - reduced → Reduced FMN + Nicotinamide adenine dinucleotide | cytosol | 1.5.1.-, 1.5.1.36, 1.5.1.39 | g.206609.CDS.568 | -
Ferroxidase | 4 Fe2+ + 4 proton + O2 → 4 Fe3+ + 2 Water | cytosol | 1.16.3.1 | g.206609.CDS.1898 or g.206609.CDS.869 | -
GTP cyclohydrolase II | GTP + 3 Water → 2,5-Diamino-6-hydroxy-4-(5-phosphoribosylamino)-pyrimidine + Formate + 2 proton + Diphosphate | cytosol | - | g.206609.CDS.3590 or g.206609.CDS.3298 | -
diaminohydroxyphosphoribosylaminopyrimidine deaminase | 2,5-Diamino-6-hydroxy-4-(5-phosphoribosylamino)-pyrimidine + Water + proton → 5-Amino-6-(5-phosphoribosylamino)uracil + Ammonium | cytosol | - | (g.206609.CDS.3239 and g.206609.CDS.3239) or g.206609.CDS.938 | -
5-amino-6-(5-phosphoribosylamino)uracil reductase | 5-Amino-6-(5-phosphoribosylamino)uracil + proton + Nicotinamide adenine dinucleotide phosphate - reduced → 5-Amino-6-(5-phosphoribitylamino)uracil + Nicotinamide adenine dinucleotide phosphate | cytosol | 1.1.1.193 | g.206609.CDS.3239 or g.206609.CDS.3239 | -
pyrimidine phosphatase | 5-Amino-6-(5-phosphoribitylamino)uracil + Water → 4-(1-D-Ribitylamino)-5-aminouracil + hydrogenphosphate | cytosol | 3.1.3.-, 3.1.3.104 | unknown gene | -
GTP diphosphokinase | ATP + GTP → AMP + Guanosine 3-diphosphate 5-triphosphate + proton | cytosol | 2.7.6.5 | g.206609.CDS.271 or g.206609.CDS.2679 | -